ecYeastGEM_Osm (SysBioChalmers/workshops): Pantothenate and CoA biosynthesis
Organism: Saccharomyces cerevisiae S288C
37 reactions and 18 genes.

reaction | equation | compartment | EC | gene rule | PMID
2-aceto-2-hydroxybutanoate synthase (arm) | 2-oxobutanoate + H+ + pyruvate -> pmet_r_0016 | mitochondrion | - | (ILV6 [YCL009C] and ILV2 [YMR108W]) or ILV2 [YMR108W] | -
2-aceto-2-hydroxybutanoate synthase (No1) | pmet_r_0016 [mitochondrion] + 1.7253e-05 prot_P07342 [cytoplasm] + 1.7253e-05 prot_P25605 [cytoplasm] -> (S)-2-acetyl-2-hydroxybutanoate [mitochondrion] + carbon dioxide [mitochondrion] | several | - | ILV6 [YCL009C] and ILV2 [YMR108W] | -
ketol-acid reductoisomerase (2-aceto-2-hydroxybutanoate) (No1) | (S)-2-acetyl-2-hydroxybutanoate [mitochondrion] + H+ [mitochondrion] + NADPH [mitochondrion] + 0.00028345 prot_P06168 [cytoplasm] -> (2R,3R)-2,3-dihydroxy-3-methylpentanoate [mitochondrion] + NADP(+) [mitochondrion] | several | - | ILV5 [YLR355C] | -
dihydroxy-acid dehydratase (2,3-dihydroxy-3-methylpentanoate) (No1) | (2R,3R)-2,3-dihydroxy-3-methylpentanoate [mitochondrion] + 1.1111e-05 prot_P39522 [cytoplasm] -> (S)-3-methyl-2-oxopentanoate [mitochondrion] + H2O [mitochondrion] | several | - | ILV3 [YJR016C] | -
isoleucine transaminase (reversible) (No1) | (S)-3-methyl-2-oxopentanoate [mitochondrion] + L-glutamate [mitochondrion] + 2.584e-07 prot_P38891 [cytoplasm] -> 2-oxoglutarate [mitochondrion] + L-isoleucine [mitochondrion] | several | - | BAT1 [YHR208W] | -
isoleucine transaminase (No1) | 2-oxoglutarate [mitochondrion] + L-isoleucine [mitochondrion] + 2.584e-07 prot_P38891 [cytoplasm] -> (S)-3-methyl-2-oxopentanoate [mitochondrion] + L-glutamate [mitochondrion] | several | - | BAT1 [YHR208W] | -
leucine transaminase (reversible) (No1) | 4-methyl-2-oxopentanoate [mitochondrion] + L-glutamate [mitochondrion] + 2.584e-07 prot_P38891 [cytoplasm] -> 2-oxoglutarate [mitochondrion] + L-leucine [mitochondrion] | several | - | BAT1 [YHR208W] | -
leucine transaminase (No1) | 2-oxoglutarate [mitochondrion] + L-leucine [mitochondrion] + 3.0933e-07 prot_P38891 [cytoplasm] -> 4-methyl-2-oxopentanoate [mitochondrion] + L-glutamate [mitochondrion] | several | - | BAT1 [YHR208W] | -
valine transaminase, mitochondiral (reversible) (No1) | 3-methyl-2-oxobutanoate [mitochondrion] + L-glutamate [mitochondrion] + 2.584e-07 prot_P38891 [cytoplasm] -> 2-oxoglutarate [mitochondrion] + L-valine [mitochondrion] | several | - | BAT1 [YHR208W] | -
valine transaminase, mitochondiral (No1) | 2-oxoglutarate [mitochondrion] + L-valine [mitochondrion] + 2.2474e-07 prot_P38891 [cytoplasm] -> 3-methyl-2-oxobutanoate [mitochondrion] + L-glutamate [mitochondrion] | several | - | BAT1 [YHR208W] | -
3-methyl-2-oxobutanoate hydroxymethyltransferase (No1) | 3-methyl-2-oxobutanoate [mitochondrion] + 5,10-methylenetetrahydrofolate [mitochondrion] + H2O [mitochondrion] + 0.00035476 prot_P38122 [cytoplasm] -> 2-dehydropantoate [mitochondrion] + THF [mitochondrion] | several | - | ECM31 [YBR176W] | -
2-aceto-2-hydroxybutanoate synthase (No2) | pmet_r_0016 [mitochondrion] + 1.7253e-05 prot_P07342 [cytoplasm] -> (S)-2-acetyl-2-hydroxybutanoate [mitochondrion] + carbon dioxide [mitochondrion] | several | - | ILV2 [YMR108W] | -
2-dehydropantoate 2-reductase (No1) | 2-dehydropantoate + H+ + NADPH + 1.1111e-05 prot_P38787 -> (R)-pantoate + NADP(+) | cytoplasm | - | PAN5 [YHR063C] | -
pantothenate synthase (No1) | (R)-pantoate + ATP + beta-alanine + 0.0017361 prot_P40459 -> (R)-pantothenate + AMP + diphosphate + H+ | cytoplasm | - | PAN6 [YIL145C] | -
pantothenate kinase (No1) | (R)-pantothenate + ATP + 0.00013103 prot_Q04430 -> (R)-4'-phosphopantothenic acid + ADP + H+ | cytoplasm | - | CAB1 [YDR531W] | -
phosphopantothenate-cysteine ligase (No1) | (R)-4'-phosphopantothenic acid + CTP + L-cysteine + 0.00052411 prot_P40506 -> CMP + diphosphate + H+ + N-[(R)-4-phosphonopantothenoyl]-L-cysteine | cytoplasm | - | CAB2 [YIL083C] | -
phosphopantothenoylcysteine decarboxylase (arm) | H+ + N-[(R)-4-phosphonopantothenoyl]-L-cysteine -> pmet_r_0906 | cytoplasm | - | (CAB3 [YKL088W] and SIS2 [YKR072C] and VHS3 [YOR054C]) or (CAB3 [YKL088W] and SIS2 [YKR072C]) or (CAB3 [YKL088W] and VHS3 [YOR054C]) or CAB3 [YKL088W] | -
phosphopantothenoylcysteine decarboxylase (No1) | pmet_r_0906 + 9.5785e-05 prot_P36024 + 9.5785e-05 prot_P36076 + 9.5785e-05 prot_Q08438 -> carbon dioxide + pantetheine 4'-phosphate | cytoplasm | - | CAB3 [YKL088W] and SIS2 [YKR072C] and VHS3 [YOR054C] | -
pantetheine-phosphate adenylyltransferase (No1) | ATP + H+ + pantetheine 4'-phosphate + 5.7238e-05 prot_P53332 -> 3'-dephospho-CoA + diphosphate | cytoplasm | - | CAB4 [YGR277C] | -
phosphopantothenoylcysteine decarboxylase (No2) | pmet_r_0906 + 9.5785e-05 prot_P36024 + 9.5785e-05 prot_P36076 -> carbon dioxide + pantetheine 4'-phosphate | cytoplasm | - | CAB3 [YKL088W] and SIS2 [YKR072C] | -
phosphopantothenoylcysteine decarboxylase (No3) | pmet_r_0906 + 9.5785e-05 prot_P36076 + 9.5785e-05 prot_Q08438 -> carbon dioxide + pantetheine 4'-phosphate | cytoplasm | - | CAB3 [YKL088W] and VHS3 [YOR054C] | -
phosphopantothenoylcysteine decarboxylase (No4) | pmet_r_0906 + 9.5785e-05 prot_P36076 -> carbon dioxide + pantetheine 4'-phosphate | cytoplasm | - | CAB3 [YKL088W] | -
2-oxo-4-methyl-3-carboxypentanoate decarboxylation (No1) | (2S)-2-isopropyl-3-oxosuccinate + H+ + 2.2474e-07 prot_P47176 -> 4-methyl-2-oxopentanoate + carbon dioxide | cytoplasm | - | BAT2 [YJR148W] | -
leucine transaminase (reversible) (No1) | 4-methyl-2-oxopentanoate + L-glutamate + 2.584e-07 prot_P47176 -> 2-oxoglutarate + L-leucine | cytoplasm | - | BAT2 [YJR148W] | -
isoleucine transaminase (No1) | 2-oxoglutarate + L-isoleucine + 2.584e-07 prot_P47176 -> (S)-3-methyl-2-oxopentanoate + L-glutamate | cytoplasm | - | BAT2 [YJR148W] | -
isoleucine transaminase (reversible) (No1) | (S)-3-methyl-2-oxopentanoate + L-glutamate + 2.584e-07 prot_P47176 -> 2-oxoglutarate + L-isoleucine | cytoplasm | - | BAT2 [YJR148W] | -
leucine transaminase (No1) | 2-oxoglutarate + L-leucine + 3.0933e-07 prot_P47176 -> 4-methyl-2-oxopentanoate + L-glutamate | cytoplasm | - | BAT2 [YJR148W] | -
valine transaminase (reversible) (No1) | 3-methyl-2-oxobutanoate + L-glutamate + 2.584e-07 prot_P47176 -> 2-oxoglutarate + L-valine | cytoplasm | - | BAT2 [YJR148W] | -
valine transaminase (No1) | 2-oxoglutarate + L-valine + 2.2474e-07 prot_P47176 -> 3-methyl-2-oxobutanoate + L-glutamate | cytoplasm | - | BAT2 [YJR148W] | -
2-oxo-4-methyl-3-carboxypentanoate decarboxylation (No1) | (2S)-2-isopropyl-3-oxosuccinate [mitochondrion] + H+ [mitochondrion] + 2.2474e-07 prot_P38891 [cytoplasm] -> 4-methyl-2-oxopentanoate [mitochondrion] + carbon dioxide [mitochondrion] | several | - | BAT1 [YHR208W] | -
acetolactate synthase (arm) | H+ + 2 pyruvate -> pmet_r_0097 | mitochondrion | - | (ILV6 [YCL009C] and ILV2 [YMR108W]) or ILV2 [YMR108W] | -
acetolactate synthase (No1) | 3.4507e-05 prot_P07342 [cytoplasm] + 3.4507e-05 prot_P25605 [cytoplasm] + pmet_r_0097 [mitochondrion] -> 2-acetyllactic acid [mitochondrion] + carbon dioxide [mitochondrion] | several | - | ILV6 [YCL009C] and ILV2 [YMR108W] | -
acetohydroxy acid isomeroreductase (No1) | 2-acetyllactic acid [mitochondrion] + H+ [mitochondrion] + NADPH [mitochondrion] + 1.51791e-05 prot_P06168 [cytoplasm] -> (R)-2,3-dihydroxy-3-methylbutanoate [mitochondrion] + NADP(+) [mitochondrion] | several | - | ILV5 [YLR355C] | -
dihydroxy-acid dehydratase (2,3-dihydroxy-3-methylbutanoate) (No1) | (R)-2,3-dihydroxy-3-methylbutanoate [mitochondrion] + 1.1111e-05 prot_P39522 [cytoplasm] -> 3-methyl-2-oxobutanoate [mitochondrion] + H2O [mitochondrion] | several | - | ILV3 [YJR016C] | -
acetolactate synthase (No2) | 3.4507e-05 prot_P07342 [cytoplasm] + pmet_r_0097 [mitochondrion] -> 2-acetyllactic acid [mitochondrion] + carbon dioxide [mitochondrion] | several | - | ILV2 [YMR108W] | -
dephospho-CoA kinase (No1) | 3'-dephospho-CoA [mitochondrion] + ATP [mitochondrion] + 0.005775 prot_Q03941 [cytoplasm] -> ADP [mitochondrion] + coenzyme A [mitochondrion] + H+ [mitochondrion] | several | - | CAB5 [YDR196C] | -
L-aminoadipate-semialdehyde dehydrogenase (NADPH) (No1) | ATP + H+ + L-2-aminoadipate + NADPH + 6.6613e-06 prot_P07702 + 6.6613e-06 prot_P50113 -> AMP + diphosphate + L-allysine + NADP(+) | cytoplasm | - | LYS2 [YBR115C] and LYS5 [YGL154C] | -

Genes: ILV6, ILV2, PAN5, BAT2, BAT1, ECM31, ILV5, CAB5, ILV3, LYS2, LYS5, CAB4, CAB1, PAN6, CAB2, CAB3, SIS2, VHS3